Lysine degradation - Flavobacterium psychrophilum JIP02/86
KEGG pathway fps00310
Organism: Flavobacterium psychrophilum JIP02/86 (Prokaryotes > Bacteria > Bacteroidota > Flavobacterium)
Derived from the reference map by orthology, which does not show that the pathway is active here.
Class: Metabolism > Amino acid metabolism

[Reactions]
  Glutaryl-CoA => Crotonoyl-CoA. Glutaryl-CoA + Electron-transferring flavoprotein <=> Crotonoyl-CoA + Reduced electron-transferring flavoprotein + CO2 (R02488, EC 1.3.8.6). Catalysed by glutaryl-CoA dehydrogenase: gcdH (FP0347).
  Acetoacetyl-CoA => Acetyl-CoA. 2 Acetyl-CoA <=> CoA + Acetoacetyl-CoA (R00238, EC 2.3.1.9). Catalysed by acetyl-CoA C-acetyltransferase: FP0770, FP1586.
  L-2-Aminoadipate 6-semialdehyde <=> L-2-Aminoadipate (R13037). Catalysed by L-aminoadipate-semialdehyde dehydrogenase: pcd (FP2325).
  [Dihydrolipoyllysine-residue succinyltransferase] S-glutaryldihydrolipoyllysine => Glutaryl-CoA. Glutaryl-CoA + Enzyme N6-(dihydrolipoyl)lysine <=> CoA + [Dihydrolipoyllysine-residue succinyltransferase] S-glutaryldihydrolipoyllysine (R02571, EC 2.3.1.61). Catalysed by 2-oxoglutarate dehydrogenase E2 component (dihydrolipoamide succinyltransferase): sucB (FP2409), bfmBB (FP0590).
  Enzyme N6-(dihydrolipoyl)lysine => Enzyme N6-(lipoyl)lysine. Enzyme N6-(dihydrolipoyl)lysine + NAD+ <=> Enzyme N6-(lipoyl)lysine + NADH + H+ (R07618, EC 1.8.1.4). Catalysed by dihydrolipoyl dehydrogenase: lpdA2 (FP0706), lpdA1 (FP1735).
  4-Trimethylammoniobutanal => 4-Trimethylammoniobutanoate. 4-Trimethylammoniobutanal + NAD+ + H2O <=> 4-Trimethylammoniobutanoate + NADH + H+ (R03283, EC 1.2.1.3). Catalysed by aldehyde dehydrogenase (NAD+): pcd, aldH (FP0888).
